Gut microbiome atlas model msp_0195: Taurine and hypotaurine metabolism
Organism: Desulfovibrio piger (metagenomic species pangenome msp_0195)
3 reactions.
The model file names no subsystems; reactions are grouped by the subsystem or pathway that their identifiers have in BiGG, VMH, KEGG or MetaCyc, so a group may be only a fragment of its pathway.

1. Acetyl-CoA:orthophosphate acetyltransferase (rxn00173), EC 2.3.1.8
   Phosphate + Acetyl-CoA + H+ <=> CoA + Acetylphosphate  (cytosol)

2. ATP:acetate phosphotransferase (rxn00225), EC 2.7.2.1, 2.7.2.15
   ADP + Acetylphosphate => ATP + Acetate + H+  (cytosol)

3. (5-Glutamyl)-peptide:amino-acid 5-glutamyltransferase (rxn06025), EC 2.3.2.2
   H+ + Taurine + (5-L-Glutamyl)-peptide <=> 5-Glutamyl-taurine + Peptide  (cytosol)